Cell wall biosynthesis in Limosilactobacillus frumenti
Subsystem of Limosilactobacillus_frumenti_MAG_01_testmultiplegenomes (TheMEMOLab/SalmonMicrobialGenomeAtlas_SMGA), a genome-scale metabolic model of Limosilactobacillus frumenti. It holds 43 reactions and 28 genes.

- N-Acetyl-D-glucosamine(anhydrous)N-Acetylmuramyl-tripeptide + H2O -> L-alanine-D-glutamate-meso-2,6-diaminoheptanedioate + N-Acetyl-D-glucosamine(anhydrous)N-Acetylmuramic acid in the cytosol. N-Acetyl-D-glucosamine(anhydrous)N-Acetylmuramyl-tripeptide amidase, encoded by Limosilactobacillus_frumenti_MAG_01__testmultiplegenomes.RAST.CDS.1525 or Limosilactobacillus_frumenti_MAG_01__testmultiplegenomes.RAST.CDS.905.
- 1,6-anhydrous-N-Acetylmuramyl-tripeptide + H2O -> L-alanine-D-glutamate-meso-2,6-diaminoheptanedioate + 1,6-anhydrous-N-Acetylmuramate in the cytosol. anhydrous-N-Acetylmuramyl-tripeptide amidase, encoded by Limosilactobacillus_frumenti_MAG_01__testmultiplegenomes.RAST.CDS.905 or Limosilactobacillus_frumenti_MAG_01__testmultiplegenomes.RAST.CDS.1525.
- 1,6-anhydrous-N-Acetylmuramyl-tetrapeptide + H2O -> L-alanine-D-glutamate-meso-2,6-diaminoheptanedioate-D-alanine + 1,6-anhydrous-N-Acetylmuramate in the cytosol. anhydrous-N-Acetylmuramyl-tetrapeptide amidase, encoded by Limosilactobacillus_frumenti_MAG_01__testmultiplegenomes.RAST.CDS.905 or Limosilactobacillus_frumenti_MAG_01__testmultiplegenomes.RAST.CDS.1525.
- Acetyl-CoA + D-Glucosamine 1-phosphate -> N-Acetyl-D-glucosamine 1-phosphate + CoA + H+ in the cytosol. glucosamine-1-phosphate N-acetyltransferase (EC 2.3.1.157, 2.3.1.4), encoded by Limosilactobacillus_frumenti_MAG_01__testmultiplegenomes.RAST.CDS.838 and Limosilactobacillus_frumenti_MAG_01__testmultiplegenomes.RAST.CDS.838.
- ATP + Ammonium + Undecaprenyl-diphospho-N-acetylmuramoyl-(N-acetylglucosamine)-L-alanyl-D-glutamyl-L-lysyl-D-alanyl-D-alanine -> ADP + H+ + phosphate + Undecaprenyl-diphospho-N-acetylmuramoyl-(N-acetylglucosamine)-L-alanyl-D-glutaminyl-L-lysyl-D-alanyl-D-alanine in the cytosol. glutamine synthetase (uaaAgld) (EC 6.3.1.2), encoded by Limosilactobacillus_frumenti_MAG_01__testmultiplegenomes.RAST.CDS.673.
- H2O + two disacharide linked murein units, pentapeptide crosslinked tetrapeptide (A2pm->D-ala) (middle of chain) <-> D-alanine + two disacharide linked murein units, tetrapeptide corsslinked tetrapeptide (A2pm->D-ala) (middle of chain) in the cytosol. murein D,D-carboxypeptidase (murein5px4p) (periplasm), encoded by Limosilactobacillus_frumenti_MAG_01__testmultiplegenomes.RAST.CDS.613 or Limosilactobacillus_frumenti_MAG_01__testmultiplegenomes.RAST.CDS.1344 or Limosilactobacillus_frumenti_MAG_01__testmultiplegenomes.RAST.CDS.1345.
- 45 D-alanine + 45 ATP + Prenol-45n teichoic acid -> 45 AMP + 45 H2O + 45 Diphosphate + Prenol-45n teichoic acid-alanine substituted in the cytosol. D-alanine-polyphosphoribitol ligase, encoded by Limosilactobacillus_frumenti_MAG_01__testmultiplegenomes.RAST.CDS.789 and Limosilactobacillus_frumenti_MAG_01__testmultiplegenomes.RAST.CDS.790 and Limosilactobacillus_frumenti_MAG_01__testmultiplegenomes.RAST.CDS.792.
- H2O + two linked disacharide pentapeptide and tetrapeptide murein units (uncrosslinked, middle of chain) <-> D-alanine + two linked disacharide tetrapeptide murein units (uncrosslinked, middle of chain) in the cytosol. murein D,D-carboxypeptidase (murein5p4p) (periplasm), encoded by Limosilactobacillus_frumenti_MAG_01__testmultiplegenomes.RAST.CDS.613 or Limosilactobacillus_frumenti_MAG_01__testmultiplegenomes.RAST.CDS.1344 or Limosilactobacillus_frumenti_MAG_01__testmultiplegenomes.RAST.CDS.1345.
- 24 D-alanine + 24 ATP + Myristoyllipoteichoic acid (n=24), linked, unsubstituted -> 24 AMP + 24 H2O + Myristoyllipoteichoic acid (n=24), linked, D-alanine substituted + 24 Diphosphate in the cytosol. Myristoyl-lipoteichoic acid synthesis n=24 unlinked D-alanine substituted, encoded by Limosilactobacillus_frumenti_MAG_01__testmultiplegenomes.RAST.CDS.792.
- 24 D-alanine + 24 ATP + Palmitoyllipoteichoic acid (n=24), linked, unsubstituted -> 24 AMP + 24 H2O + Palmitoyllipoteichoic acid (n=24), linked, D-alanine substituted + 24 Diphosphate in the cytosol. Palmitoyl-lipoteichoic acid synthesis n=24 unlinked D-alanine substituted, encoded by Limosilactobacillus_frumenti_MAG_01__testmultiplegenomes.RAST.CDS.792.
- 24 D-alanine + 24 ATP + Stearoyllipoteichoic acid (n=24), linked, unsubstituted -> 24 AMP + 24 H2O + 24 Diphosphate + Stearoyllipoteichoic acid (n=24), linked, D-alanine substituted in the cytosol. Stearoyl-lipoteichoic acid synthesis n=24 unlinked D-alanine substituted, encoded by Limosilactobacillus_frumenti_MAG_01__testmultiplegenomes.RAST.CDS.792.
- Anteisopentadecanoyllipoteichoic acid (n=24), linked, unsubstituted + 24 D-alanine + 24 ATP -> Anteisopentadecanoyllipoteichoic acid (n=24), linked, D-alanine substituted + 24 AMP + 24 H2O + 24 Diphosphate in the cytosol. Anteisopentadecanoyl-lipoteichoic acid synthesis n=24 unlinked D-alanine substituted, encoded by Limosilactobacillus_frumenti_MAG_01__testmultiplegenomes.RAST.CDS.792.
- Anteisoheptadecanoyllipoteichoic acid (n=24), linked, unsubstituted + 24 D-alanine + 24 ATP -> Anteisoheptadecanoyllipoteichoic acid (n=24), linked, D-alanine substituted + 24 AMP + 24 H2O + 24 Diphosphate in the cytosol. Anteisoheptadecanoyl-lipoteichoic acid synthesis n=24 unlinked D-alanine substituted, encoded by Limosilactobacillus_frumenti_MAG_01__testmultiplegenomes.RAST.CDS.792.
- 24 D-alanine + 24 ATP + Isotetradecanoyllipoteichoic acid (n=24), linked, unsubstituted -> 24 AMP + 24 H2O + Isotetradecanoyllipoteichoic acid (n=24), linked, D-alanine substituted + 24 Diphosphate in the cytosol. Isotetradecanoyl-lipoteichoic acid synthesis n=24 unlinked D-alanine substituted, encoded by Limosilactobacillus_frumenti_MAG_01__testmultiplegenomes.RAST.CDS.792.
- 24 D-alanine + 24 ATP + Isopentadecanoyllipoteichoic acid (n=24), linked, unsubstituted -> 24 AMP + 24 H2O + Isopentadecanoyllipoteichoic acid (n=24), linked, D-alanine substituted + 24 Diphosphate in the cytosol. Isopentadecanoyl-lipoteichoic acid synthesis n=24 unlinked D-alanine substituted, encoded by Limosilactobacillus_frumenti_MAG_01__testmultiplegenomes.RAST.CDS.792.
- 24 D-alanine + 24 ATP + Isohexadecanoyllipoteichoic acid (n=24), linked, unsubstituted -> 24 AMP + 24 H2O + Isohexadecanoyllipoteichoic acid (n=24), linked, D-alanine substituted + 24 Diphosphate in the cytosol. Isohexadecanoyl-lipoteichoic acid synthesis n=24 unlinked D-alanine substituted, encoded by Limosilactobacillus_frumenti_MAG_01__testmultiplegenomes.RAST.CDS.792.
- 24 D-alanine + 24 ATP + Isoheptadecanoyllipoteichoic acid (n=24), linked, unsubstituted -> 24 AMP + 24 H2O + Isoheptadecanoyllipoteichoic acid (n=24), linked, D-alanine substituted + 24 Diphosphate in the cytosol. Isoheptadecanoyl-lipoteichoic acid synthesis n=24 unlinked D-alanine substituted, encoded by Limosilactobacillus_frumenti_MAG_01__testmultiplegenomes.RAST.CDS.792.
- H2O + three disacharide linked murein units (tetrapeptide crosslinked tetrapeptide (A2pm->D-ala) & tetrapeptide corsslinked tetrapepti... <Preview truncated at 128 characters> <-> three disacharide linked murein units (tetrapeptide crosslinked tetrapeptide (A2pm->D-ala), one uncrosslinked tetrapaptide) (mid... <Preview truncated at 128 characters> in the cytosol. murein D,D-endopeptidase (murein4px4px4p) (periplasm), encoded by Limosilactobacillus_frumenti_MAG_01__testmultiplegenomes.RAST.CDS.1345 or Limosilactobacillus_frumenti_MAG_01__testmultiplegenomes.RAST.CDS.1344 or Limosilactobacillus_frumenti_MAG_01__testmultiplegenomes.RAST.CDS.613.
- D-Glucosamine 1-phosphate <-> D-Glucosamine 6-phosphate in the cytosol. phosphoglucosamine mutase (EC 5.4.2.10), encoded by Limosilactobacillus_frumenti_MAG_01__testmultiplegenomes.RAST.CDS.1259 or Limosilactobacillus_frumenti_MAG_01__testmultiplegenomes.RAST.CDS.431.
- Prenol-45n teichoic acid + 45 UDPglucose <-> 45 H+ + Prenol-45n teichoic acid-glucose substituted + 45 UDP in the cytosol. Polyglycerol-phosphate alpha-glucosyltransferase, encoded by Limosilactobacillus_frumenti_MAG_01__testmultiplegenomes.RAST.CDS.1062 or Limosilactobacillus_frumenti_MAG_01__testmultiplegenomes.RAST.CDS.465 or Limosilactobacillus_frumenti_MAG_01__testmultiplegenomes.RAST.CDS.1061.
- dTDP-4-dehydro-6-deoxy-alpha-D-glucose(2-) -> dTDP-4-dehydro-6-deoxy-L-mannose(2-) in the cytosol. DTDP-4-Dehydrorhamnose 3, 5-Epimerase (EC 5.1.3.13), encoded by Limosilactobacillus_frumenti_MAG_01__testmultiplegenomes.RAST.CDS.1197.
- GDP-L-rhamnose + NADP+ <-> GDP-4-oxo-L-rhamnose + H+ + NADPH in the cytosol. dTDP-6-deoxy-L-mannose:NADP+ 4-oxidoreductase, encoded by Limosilactobacillus_frumenti_MAG_01__testmultiplegenomes.RAST.CDS.1393.
- Myristoyllipoteichoic acid (n=24), linked, unsubstituted + 24 UDPglucose <-> 24 H+ + Myristoyllipoteichoic acid (n=24), linked, glucose substituted + 24 UDP in the cytosol. Myristoyl-lipoteichoic acid synthesis n=24 linked glucose substituted, encoded by (Limosilactobacillus_frumenti_MAG_01__testmultiplegenomes.RAST.CDS.465 or Limosilactobacillus_frumenti_MAG_01__testmultiplegenomes.RAST.CDS.1061 or Limosilactobacillus_frumenti_MAG_01__testmultiplegenomes.RAST.CDS.1062) or Limosilactobacillus_frumenti_MAG_01__testmultiplegenomes.RAST.CDS.94.
- Palmitoyllipoteichoic acid (n=24), linked, unsubstituted + 24 UDPglucose <-> 24 H+ + Palmitoyllipoteichoic acid (n=24), linked, glucose substituted + 24 UDP in the cytosol. Palmitoyl-lipoteichoic acid synthesis n=24 linked glucose substituted, encoded by (Limosilactobacillus_frumenti_MAG_01__testmultiplegenomes.RAST.CDS.1062 or Limosilactobacillus_frumenti_MAG_01__testmultiplegenomes.RAST.CDS.465 or Limosilactobacillus_frumenti_MAG_01__testmultiplegenomes.RAST.CDS.1061) or Limosilactobacillus_frumenti_MAG_01__testmultiplegenomes.RAST.CDS.94.
- Stearoyllipoteichoic acid (n=24), linked, unsubstituted + 24 UDPglucose <-> 24 H+ + Stearoyllipoteichoic acid (n=24), linked, glucose substituted + 24 UDP in the cytosol. Stearoyl-lipoteichoic acsd synthesis n=24 linked glucose substituted, encoded by (Limosilactobacillus_frumenti_MAG_01__testmultiplegenomes.RAST.CDS.465 or Limosilactobacillus_frumenti_MAG_01__testmultiplegenomes.RAST.CDS.1061 or Limosilactobacillus_frumenti_MAG_01__testmultiplegenomes.RAST.CDS.1062) or Limosilactobacillus_frumenti_MAG_01__testmultiplegenomes.RAST.CDS.94.
- Isotetradecanoyllipoteichoic acid (n=24), linked, unsubstituted + 24 UDPglucose <-> 24 H+ + Isotetradecanoyllipoteichoic acid (n=24), linked, glucose substituted + 24 UDP in the cytosol. Isotetradecanoyl-lipoteichoic acid synthesis n=24 linked glucose substituted, encoded by (Limosilactobacillus_frumenti_MAG_01__testmultiplegenomes.RAST.CDS.1061 or Limosilactobacillus_frumenti_MAG_01__testmultiplegenomes.RAST.CDS.465 or Limosilactobacillus_frumenti_MAG_01__testmultiplegenomes.RAST.CDS.1062) or Limosilactobacillus_frumenti_MAG_01__testmultiplegenomes.RAST.CDS.94.
- Isohexadecanoyllipoteichoic acid (n=24), linked, unsubstituted + 24 UDPglucose <-> 24 H+ + Isohexadecanoyllipoteichoic acid (n=24), linked, glucose substituted + 24 UDP in the cytosol. Isohexadecanoyl-lipoteichoic acid synthesis n=24 linked glucose substituted, encoded by (Limosilactobacillus_frumenti_MAG_01__testmultiplegenomes.RAST.CDS.1062 or Limosilactobacillus_frumenti_MAG_01__testmultiplegenomes.RAST.CDS.465 or Limosilactobacillus_frumenti_MAG_01__testmultiplegenomes.RAST.CDS.1061) or Limosilactobacillus_frumenti_MAG_01__testmultiplegenomes.RAST.CDS.94.
- D-Alanyl-D-alanine + ATP + UDP-N-acetylmuramoyl-L-alanyl-gamma-D-glutamyl-L-lysine <-> ADP + H+ + phosphate + UDP-N-acetylmuramoyl-L-alanyl-gamma-D-glutamyl-L-lysyl-D-alanyl-D-alanine in the cytosol. UDP-N-acetylmuramoyl-L-alanyl-D-glutamyl-L-lysine:alanyl-D-alanine, encoded by Limosilactobacillus_frumenti_MAG_01__testmultiplegenomes.RAST.CDS.794.
- UDP-N-acetylmuramoyl-L-alanyl-gamma-D-glutamyl-L-lysyl-D-alanyl-D-alanine + Undecaprenyl phosphate -> Undecaprenyl-diphospho-N-acetylmuramoyl-L-alanyl-gamma-D-glutamyl-L-lysyl-D-alanyl-D-alanine + UMP in the cytosol. phospho-N-acetylmuramoyl-pentapeptide-transferase (gamma-glutamate) (EC 2.7.8.13), encoded by Limosilactobacillus_frumenti_MAG_01__testmultiplegenomes.RAST.CDS.1178.
- Undecaprenyl-diphospho-N-acetylmuramoyl-L-alanyl-gamma-D-glutamyl-L-lysyl-D-alanyl-D-alanine + UDP-N-acetyl-alpha-D-glucosamine(2-) -> H+ + Undecaprenyl-diphospho-N-acetylmuramoyl-(N-acetylglucosamine)-L-alanyl-gamma-D-glutamyl-L-lysyl-D-alanyl-D-alanine + UDP in the cytosol. UDP-N-acetylglucosamine-N-acetylmuramyl-(pentapeptide)pyrophosphoryl-undecaprenol N-acetylglucosamine transferase (EC 2.4.1.227), encoded by Limosilactobacillus_frumenti_MAG_01__testmultiplegenomes.RAST.CDS.1176.
- ATP + Ammonium + Undecaprenyl-diphospho-N-acetylmuramoyl-(N-acetylglucosamine)-L-alanyl-gamma-D-glutamyl-L-lysyl-D-alanyl-D-alanine -> ADP + H+ + phosphate + Undecaprenyl-diphospho-N-acetylmuramoyl-(N-acetylglucosamine)-L-alanyl-D-isoglutaminyl-L-lysyl-D-alanyl-D-alanine in the cytosol. glutamine synthetase (uaaGgla) (EC 6.3.1.2, 6.3.5.-), encoded by Limosilactobacillus_frumenti_MAG_01__testmultiplegenomes.RAST.CDS.673.
- H+ + NADPH + UDP-N-acetyl-3-O-(1-carboxyvinyl)-D-glucosamine -> NADP+ + UDP-N-acetylmuramate in the cytosol. UDP-N-acetylenolpyruvoylglucosamine reductase (EC 1.3.1.98), encoded by Limosilactobacillus_frumenti_MAG_01__testmultiplegenomes.RAST.CDS.428.
- L-alanine + ATP + UDP-N-acetylmuramate -> ADP + H+ + phosphate + UDP-N-acetylmuramoyl-L-alanine in the cytosol. UDP-N-acetylmuramoyl-L-alanine synthetase (EC 6.3.2.8), encoded by Limosilactobacillus_frumenti_MAG_01__testmultiplegenomes.RAST.CDS.1441 or Limosilactobacillus_frumenti_MAG_01__testmultiplegenomes.RAST.CDS.133.
- ATP + D-Glutamate + UDP-N-acetylmuramoyl-L-alanine -> ADP + H+ + phosphate + UDP-N-acetylmuramoyl-L-alanyl-D-glutamate in the cytosol. UDP-N-acetylmuramoyl-L-alanyl-D-glutamate synthetase (EC 6.3.2.9), encoded by Limosilactobacillus_frumenti_MAG_01__testmultiplegenomes.RAST.CDS.1177.
- ATP + L-lysine + UDP-N-acetylmuramoyl-L-alanyl-D-glutamate <-> ADP + H+ + phosphate + UDP-N-acetylmuramoyl-L-alanyl-alpha-D-glutamyl-L-lysine in the cytosol. UDP-N-acetylmuramoyl-L-alanyl-D-glutamate:L-lysine ligase, encoded by Limosilactobacillus_frumenti_MAG_01__testmultiplegenomes.RAST.CDS.559.
- meso-2,6-Diaminoheptanedioate + ATP + UDP-N-acetylmuramoyl-L-alanyl-D-glutamate -> ADP + H+ + phosphate + UDP-N-acetylmuramoyl-L-alanyl-D-gamma-glutamyl-meso-2,6-diaminopimelate in the cytosol. UDP-N-acetylmuramoyl-L-alanyl-D-glutamyl-meso-2,6-diaminopimelate synthetase (EC 6.3.2.13), no gene assigned.
- D-Alanyl-D-alanine + ATP + UDP-N-acetylmuramoyl-L-alanyl-D-gamma-glutamyl-meso-2,6-diaminopimelate -> ADP + H+ + phosphate + UDP-N-acetylmuramoyl-L-alanyl-D-glutamyl-meso-2,6-diaminopimeloyl-D-alanyl-D-alanine in the cytosol. UDP-N-acetylmuramoyl-L-alanyl-D-glutamyl-meso-2,6-diaminopimeloyl-D-alanyl-D-alanine synthetase (EC 6.3.2.10), encoded by Limosilactobacillus_frumenti_MAG_01__testmultiplegenomes.RAST.CDS.794.
- Undecaprenyl phosphate + UDP-N-acetylmuramoyl-L-alanyl-D-glutamyl-meso-2,6-diaminopimeloyl-D-alanyl-D-alanine -> Undecaprenyl-diphospho-N-acetylmuramoyl-L-alanyl-D-glutamyl-meso-2,6-diaminopimeloyl-D-alanyl-D-alanine + UMP in the cytosol. phospho-N-acetylmuramoyl-pentapeptide-transferase (meso-2,6-diaminopimelate) (EC 2.7.8.13), encoded by Limosilactobacillus_frumenti_MAG_01__testmultiplegenomes.RAST.CDS.1178.
- UDP-N-acetyl-alpha-D-glucosamine(2-) + Undecaprenyl-diphospho-N-acetylmuramoyl-L-alanyl-D-glutamyl-meso-2,6-diaminopimeloyl-D-alanyl-D-alanine -> H+ + Undecaprenyl-diphospho-N-acetylmuramoyl-(N-acetylglucosamine)-L-ala-D-glu-meso-2,6-diaminopimeloyl-D-ala-D-ala + UDP in the cytosol. UDP-N-acetylglucosamine-N-acetylmuramyl-(pentapeptide)pyrophosphoryl-undecaprenol N-acetylglucosamine transferase (EC 2.4.1.227), encoded by Limosilactobacillus_frumenti_MAG_01__testmultiplegenomes.RAST.CDS.1176.
- ATP + Ammonium + Undecaprenyl-diphospho-N-acetylmuramoyl-(N-acetylglucosamine)-L-ala-D-glu-meso-2,6-diaminopimeloyl-D-ala-D-ala -> ADP + H+ + phosphate + Undecaprenyl-diphospho-N-acetylmuramoyl-(N-acetylglucosamine)-L-alanyl-D-glutaminyl-meso-2,6-diaminopimeloyl-D-alanyl-D-alanine in the cytosol. glutamine synthetase (uaagmda) (EC 6.3.1.2), encoded by Limosilactobacillus_frumenti_MAG_01__testmultiplegenomes.RAST.CDS.673.
- Peptidoglycan polymer (n-1 subunits) + H+ + Undecaprenyl-diphospho-N-acetylmuramoyl-(N-acetylglucosamine)-L-ala-D-glu-meso-2,6-diaminopimeloyl-D-ala-D-ala -> Peptidoglycan polymer (n subunits) + CO2 + Undecaprenyl diphosphate in the cytosol. Peptidoglycan subunit synthesis, encoded by Limosilactobacillus_frumenti_MAG_01__testmultiplegenomes.RAST.CDS.992.
- H2O + Undecaprenyl diphosphate -> H+ + phosphate + Undecaprenyl phosphate in the cytosol. undecaprenyl-diphosphatase, no gene assigned.
- 2-Octaprenyl-6-methoxy-1,4-benzoquinone + S-Adenosyl-L-methionine -> 2-Octaprenyl-3-methyl-6-methoxy-1,4-benzoquinone + S-Adenosyl-L-homocysteine + H+ in the cytosol. URFGTT (EC 2.1.1.163, 2.1.1.201), encoded by Limosilactobacillus_frumenti_MAG_01__testmultiplegenomes.RAST.CDS.91.

Genes: Limosilactobacillus_frumenti_MAG_01__testmultiplegenomes.RAST.CDS.1525, Limosilactobacillus_frumenti_MAG_01__testmultiplegenomes.RAST.CDS.905, Limosilactobacillus_frumenti_MAG_01__testmultiplegenomes.RAST.CDS.789, Limosilactobacillus_frumenti_MAG_01__testmultiplegenomes.RAST.CDS.790, Limosilactobacillus_frumenti_MAG_01__testmultiplegenomes.RAST.CDS.792, Limosilactobacillus_frumenti_MAG_01__testmultiplegenomes.RAST.CDS.559, Limosilactobacillus_frumenti_MAG_01__testmultiplegenomes.RAST.CDS.838, Limosilactobacillus_frumenti_MAG_01__testmultiplegenomes.RAST.CDS.673, Limosilactobacillus_frumenti_MAG_01__testmultiplegenomes.RAST.CDS.613, Limosilactobacillus_frumenti_MAG_01__testmultiplegenomes.RAST.CDS.1344, Limosilactobacillus_frumenti_MAG_01__testmultiplegenomes.RAST.CDS.1345, Limosilactobacillus_frumenti_MAG_01__testmultiplegenomes.RAST.CDS.1178, Limosilactobacillus_frumenti_MAG_01__testmultiplegenomes.RAST.CDS.992, Limosilactobacillus_frumenti_MAG_01__testmultiplegenomes.RAST.CDS.1259, Limosilactobacillus_frumenti_MAG_01__testmultiplegenomes.RAST.CDS.431, Limosilactobacillus_frumenti_MAG_01__testmultiplegenomes.RAST.CDS.1062, Limosilactobacillus_frumenti_MAG_01__testmultiplegenomes.RAST.CDS.465, Limosilactobacillus_frumenti_MAG_01__testmultiplegenomes.RAST.CDS.1061, Limosilactobacillus_frumenti_MAG_01__testmultiplegenomes.RAST.CDS.1197, Limosilactobacillus_frumenti_MAG_01__testmultiplegenomes.RAST.CDS.1393, Limosilactobacillus_frumenti_MAG_01__testmultiplegenomes.RAST.CDS.94, Limosilactobacillus_frumenti_MAG_01__testmultiplegenomes.RAST.CDS.794, Limosilactobacillus_frumenti_MAG_01__testmultiplegenomes.RAST.CDS.1176, Limosilactobacillus_frumenti_MAG_01__testmultiplegenomes.RAST.CDS.1177, Limosilactobacillus_frumenti_MAG_01__testmultiplegenomes.RAST.CDS.1441, Limosilactobacillus_frumenti_MAG_01__testmultiplegenomes.RAST.CDS.133, Limosilactobacillus_frumenti_MAG_01__testmultiplegenomes.RAST.CDS.428, Limosilactobacillus_frumenti_MAG_01__testmultiplegenomes.RAST.CDS.91